One subsystem of 173.210 (emmamglass/PATHGENN), a genome-scale metabolic model of Leptospira interrogans: 20 reactions and 23 genes.
The model file names no subsystems; reactions are grouped by the subsystem or pathway that their identifiers have in BiGG, VMH, KEGG or MetaCyc, so a group may be only a fragment of its pathway.
Gene identifiers with a prefix, such as bsto:C0V70_02780, appear to be sequence matches in KEGG and can belong to other species.

1. CTP:1,2-diacyl-sn-glycerol 3-phosphotransferase, EC 2.7.1.174
   CTP + 1,2-Diacyl-sn-glycerol ⇌ CDP + 1,2-diacyl-sn-glycerol 3-phosphate + H+  (cytosol)
   Genes: bsto:C0V70_02780

2. CTP:phosphatidate cytidyltransferase, EC 2.7.7.41
   CTP + 1,2-diacyl-sn-glycerol 3-phosphate ⇌ PPi + CDP-diacylglycerol  (cytosol)
   Genes: lil:LA_3293

3. CDPdiacylglycerol:sn-glycerol-3-phosphate 3-phosphatidyltransferase, EC 2.7.8.5
   CDP-diacylglycerol + Glycerol-3-phosphate ⇌ Phosphatidylglycerophosphate + CMP + H+  (cytosol)
   Genes: lil:LA_2001

4. Phosphatidylglycerophosphate phosphohydrolase, EC 3.1.3.27
   H2O + Phosphatidylglycerophosphate ⇌ Phosphate + Phosphatidylglycerol  (cytosol)
   Genes: mxa:MXAN_0034

5. cardiolipin synthase, EC 2.7.8.-
   2 Phosphatidylglycerol ⇌ Cardiolipin + Glycerol  (cytosol)
   Genes: anc:GBB76_17500

6. Cdp-Diacylglycerol:Phosphatidylglycerol 3-Phosphatidyltransferase, EC 2.7.8.-
   CDP-diacylglycerol + Phosphatidylglycerol ⇌ Cardiolipin + CMP + H+  (cytosol)
   Genes: lil:LA_1139

7. Phosphatidylethanolamine phosphatidohydrolase, EC 3.1.4.4
   H2O + Phosphatidylethanolamine ⇌ H+ + Aminoethanol + 1,2-diacyl-sn-glycerol 3-phosphate  (cytosol)
   Genes: weo:ASM33_05685 or fsi:Flexsi_0525

8. Phosphatidylcholine phosphatidohydrolase, EC 3.1.4.4
   Lecithin + H2O ⇌ H+ + Choline + 1,2-diacyl-sn-glycerol 3-phosphate  (cytosol)
   Genes: weo:ASM33_05685 or fsi:Flexsi_0525

9. L-2-Lysophosphatidylethanolamine aldehydohydrolase, EC 3.1.1.5
   L-1-Lysophosphatidylethanolamine + H2O ⇌ Carboxylic acid + H+ + Glycerophosphoethanolamine  (cytosol)
   Genes: dal:Dalk_2094

10. 1-Acyl-sn-glycero-3-phosphoethanolamine aldehydohydrolase, EC 3.1.1.5
   L-2-Lysophosphatidylethanolamine + H2O ⇌ Carboxylic acid + H+ + Glycerophosphoethanolamine  (cytosol)
   Genes: dal:Dalk_2094

11. 2-Lysophosphatidylcholine Acylhydrolase, EC 3.1.1.5
   2-Lysolecithin + H2O ⇌ Carboxylic acid + H+ + Glycerophosphocholine  (cytosol)
   Genes: dal:Dalk_2094

12. Sn-Glycero-3-Phosphocholine Glycerophosphohydrolase, EC 3.1.4.2, 3.1.4.46
   Glycerophosphocholine + H2O → Choline + H+ + Glycerol-3-phosphate  (cytosol)
   Genes: lil:LA_3980 or tmr:Tmar_1404 or lic:LIC_10293

13. RXN-6841, EC 1.1.5.3, 1.1.99.5
   FAD + Glycerol-3-phosphate ⇌ Glycerone-phosphate + FADH2  (cytosol)
   Genes: lis:LIL_11819 or lis:LIL_11795 or ncv:NCAV_0985

14. 1.1.1.8-RXN, EC 1.1.1.94
   NAD + Glycerol-3-phosphate ⇌ NADH + H+ + Glycerone-phosphate  (cytosol)
   Genes: csep:CP523_01015 or lic:LIC_13145 or thig:FE785_09965 or sagr:SAIL_4900

15. Glycerol-3-Phosphate Dehydrogenase (Nad(P)+)-(Nadp), EC 1.1.1.94
   NADP + Glycerol-3-phosphate ⇌ NADPH + H+ + Glycerone-phosphate  (cytosol)
   Genes: csep:CP523_01015 or lic:LIC_13145 or thig:FE785_09965 or sagr:SAIL_4900

16. CTP:sn-glycerol-3-phosphate cytidylyltransferase, EC 2.7.7.39
   CTP + Glycerol-3-phosphate ⇌ CDPglycerol + PPi  (cytosol)
   Genes: lil:LA_2410

17. 2-Acyl-sn-glycero-3-phosphocholine acylhydrolase, EC 3.1.1.5
   3-Lysolecithin + H2O ⇌ H+ + Glycerophosphocholine + Fatty acid  (cytosol)
   Genes: dal:Dalk_2094

18. Glycerophosphodiester phosphodiesterase (Glycerophosphoethanolamine), EC 3.1.4.2, 3.1.4.46
   Glycerophosphoethanolamine + H2O → Aminoethanol + H+ + Glycerol-3-phosphate  (cytosol)
   Genes: lil:LA_3980 or tmr:Tmar_1404 or lic:LIC_10293

19. S-adenosylmethionine:diacylglycerylhomoserine N-methyltransferase (diacylglyceryl-N,N,N-trimethylhomoserine-forming)
   DGHS + 3 S-Adenosyl-L-methionine ⇌ DGTS + 3 S-Adenosyl-homocysteine + 3 H+  (cytosol)
   Genes: faq:G5B39_08115

20. Phsophatidyl-L-serine carboxy-lyase, EC 4.1.1.65
   H+ + ps_BS ⇌ Phosphatidylethanolamine + CO2  (cytosol)
   Genes: lis:LIL_11488 or tth:TT_C0815

Subsystem: Glycerophospholipid metabolism